Model Exported from COBRA Toolbox (emilpaulitz/PCM): Porphyrin metabolism
Organism: an organism or community that the file does not name
7 reactions and 5 genes.

1. protoheme,NADPH---hemoprotein reductase:oxygen oxidoreductase (alpha-methene-oxidizing, hydroxylating), EC 1.14.14.18
   3 O2, oxygen + Heme + 5 H+, proton + 3 [Reduced NADPH---hemoprotein reductase] + 28.605 prot_Q9LQC0 → 3 H2O, water + CO + Biliverdin + 3 [Oxidized NADPH---hemoprotein reductase] + Fe2+  (chloroplast)
   Genes: At1g58300
   Note: Imported from aragem model, gpr from Uniprot

2. (3Z)-phytochromobilin:ferredoxin oxidoreductase, EC 1.3.7.4
   4 H+, proton + 2 Reduced ferredoxin + Biliverdin + 0.639659 prot_Q9SR43 → 2 Oxidized ferredoxin + (3Z)-Phytochromobilin  (chloroplast)
   Genes: At3g09150
   Note: Evidence and GPR from Uniprot or BRENDA

3. protoheme,NADPH---hemoprotein reductase:oxygen oxidoreductase (alpha-methene-oxidizing, hydroxylating), EC 1.14.14.18
   3 O2, oxygen + Heme + 5 H+, proton + 3 [Reduced NADPH---hemoprotein reductase] + 28.1545 prot_Q9C9L4 → 3 H2O, water + CO + Biliverdin + 3 [Oxidized NADPH---hemoprotein reductase] + Fe2+  (chloroplast)
   Genes: At1g69720
   Note: Imported from aragem model, gpr from Uniprot

4. protoheme,NADPH---hemoprotein reductase:oxygen oxidoreductase (alpha-methene-oxidizing, hydroxylating), EC 1.14.14.18
   3 O2, oxygen + Heme + 5 H+, proton + 3 [Reduced NADPH---hemoprotein reductase] + 28.3776 prot_O48782 → 3 H2O, water + CO + Biliverdin + 3 [Oxidized NADPH---hemoprotein reductase] + Fe2+  (chloroplast)
   Genes: At2g26670
   Note: Imported from aragem model, gpr from Uniprot

5. coproporphyrinogen-III:S-adenosyl-L-methionine oxidoreductase(decarboxylating), EC 1.3.98.3
   Coproporphyrinogen_III + 2 S-Adenosylmethionine + 0.44804 prot_standard → 2 L-Methionine + Protoporphyrinogen_IX + 2 5'-Deoxyadenosine + 2 CO2, carbon dioxide  (chloroplast)
   Note: Evidence and GPR from Uniprot or BRENDA

6. pheophorbide-a,ferredoxin:oxygen oxidoreductase (biladiene-forming), EC 1.14.15.17
   O2, oxygen + 2 H+, proton + 2 Reduced ferredoxin + Pheophorbide a + 1.58349 prot_Q9FYC2 → 2 Oxidized ferredoxin + Red chlorophyll catabolite  (chloroplast)
   Genes: At3g44880
   Note: Imported from aragem model, gpr from Uniprot

7. protoheme,reduced ferredoxin:oxygen oxidoreductase (alpha-methene-oxidizing, hydroxylating), EC 1.14.15.20
   3 O2, oxygen + Heme + 8 H+, proton + 6 Reduced ferredoxin + 0.44804 prot_standard → 3 H2O, water + 6 Oxidized ferredoxin + CO + Biliverdin + Fe2+  (chloroplast)
   Note: Imported from aragem model, gpr from Uniprot

Genes: At1g58300, At1g69720, At2g26670, At3g09150, At3g44880